# Base excision repair - Vibrio sp. HB236076
KEGG pathway vih03410
Organism: Vibrio sp. HB236076 (Prokaryotes > Bacteria > other Gammaproteobacteria > Vibrio)
The steps and any description are KEGG's general ones. This genome's genes are matched to them by orthology.
Only part of this genome's gene assignments is listed here.
Class: Genetic Information Processing > Replication and repair

Base excision repair (BER) is the predominant DNA damage repair pathway for the processing of small base lesions, derived from oxidation and alkylation damages. BER is normally defined as DNA repair initiated by lesion-specific DNA glycosylases and completed by either of the two sub-pathways: short-patch BER where only one nucleotide is replaced and long-patch BER where 2-13 nucleotides are replaced. Each sub-pathway of BER relies on the formation of protein complexes that assemble at the site of the DNA lesion and facilitate repair in a coordinated fashion. This process of complex formation appears to provide an increase in specificity and efficiency to the BER pathway, thereby facilitating the maintenance of genome integrity by preventing the accumulation of highly toxic repair intermediates.

Genes
- xthA (AB0763_05720): exodeoxyribonuclease III [K01142; EC 3.1.11.2]
- ligA (AB0763_09575): DNA ligase (NAD+) [K01972; EC 6.5.1.2]
- polA (AB0763_00415): DNA polymerase I [K02335; EC 2.7.7.7]
- mutY (AB0763_11600): A/G-specific adenine glycosylase [K03575; EC 3.2.2.31]
- ung (AB0763_03630): uracil-DNA glycosylase [K03648; EC 3.2.2.27]
- recJ (AB0763_03680): single-stranded-DNA-specific exonuclease [K07462; EC 3.1.-.-]
- mutM (AB0763_12075): formamidopyrimidine-DNA glycosylase [K10563; EC 3.2.2.23, 4.2.99.18]
- nth (AB0763_08650): endonuclease III [K10773; EC 3.2.2.-, 4.2.99.18]
